One subsystem of AGORA2 Streptococcus agalactiae GB00555, a genome-scale metabolic model of Streptococcus agalactiae GB00555, version 2.01: 3 reactions and 5 genes.

1. geranial:NAD+ oxidoreductase
   Water + Nicotinamide adenine dinucleotide + trans-Citral ⇌ Geranic acid + 2 proton + Nicotinamide adenine dinucleotide - reduced  (cytosol)
   Genes: SAG0328_RS118620 or WP_000542450.1

2. 3-hydroxy-5-methylhex-4-enoyl-CoA:NAD+ oxidoreductase
   3-Hydroxy-5-methylhex-4-enoyl-CoA + Nicotinamide adenine dinucleotide ⇌ 5-Methyl-3-oxo-4-hexenoyl-CoA + proton + Nicotinamide adenine dinucleotide - reduced  (cytosol)
   Genes: SAG0328_RS116100

3. 3-hydroxy-3-(4-methylpent-3-en-1-yl)glutaryl-CoA acetate-lyase
   3-Hydroxy-3-(4-methylpent-3-en-1-yl)glutaryl-CoA ⇌ 7-Methyl-3-oxo-6-octenoyl-CoA + Acetate  (cytosol)
   Genes: SAG0328_RS112955 or WP_000654092.1

Genes: SAG0328_RS118620, WP_000542450.1, SAG0328_RS116100, SAG0328_RS112955, WP_000654092.1

Subsystem: Geraniol degradation